One subsystem of Gut microbiome atlas model msp_0055, a genome-scale metabolic model of Firmicutes bacterium CAG:65 / [Clostridium] sp. 2789STDY5608883 (metagenomic species pangenome msp_0055): 34 reactions.
The model file names no subsystems; reactions are grouped by the subsystem or pathway that their identifiers have in BiGG, VMH, KEGG or MetaCyc, so a group may be only a fragment of its pathway.

1. serine O-acetyltransferase, EC 2.3.1.30
   Acetyl-CoA + L-Serine => CoA + O-Acetyl-L-serine  (cytosol)

2. O3-Acetyl-L-serine acetate-lyase (adding hydrogen sulfide), EC 2.5.1.47, 2.5.1.65, 4.2.99.8
   H2S + O-Acetyl-L-serine => Acetate + H+ + L-Cysteine  (cytosol)

3. O-Acetyl-L-homoserine succinate-lyase (adding cysteine), EC 2.5.1.49, 4.2.99.9
   L-Cysteine + O-Acetyl-L-homoserine <=> Acetate + Cystathionine  (cytosol)

4. L-Cysteine L-homocysteine-lyase (deaminating), EC 4.1.99.1, 4.4.1.1, 4.4.1.8
   H2O + L-Cysteine => NH3 + Pyruvate + H2S  (cytosol)

5. L-Cystine Lysteine-lyase (deaminating), EC 4.4.1.1, 4.4.1.8
   H2O + L-Cystine <=> NH3 + Pyruvate + Thiocysteine  (cytosol)

6. O-Acetyl-L-homoserine acetate-lyase (adding methanethiol), EC 2.5.1.49, 4.2.99.8, 4.2.99.10
   H2S + O-Acetyl-L-homoserine => Acetate + H+ + Homocysteine  (cytosol)

7. S-Adenosyl-L-methionine:L-homocysteine S-methyltransferase, EC 2.1.1.10
   S-Adenosyl-L-methionine + Homocysteine => S-Adenosyl-homocysteine + L-Methionine + H+  (cytosol)

8. S-Adenosyl-L-homocysteine homocysteinylribohydrolase, EC 3.2.2.9
   H2O + S-Adenosyl-homocysteine <=> Adenine + S-Ribosylhomocysteine  (cytosol)

9. Methylthioadenosine methylthioribohydrolase, EC 3.2.2.16, 3.2.2.9
   H2O + 5-Methylthioadenosine <=> Adenine + 5-Methylthio-D-ribose  (cytosol)

10. 5'-Methylthioadenosine:orthophosphate, EC 2.4.2.28
   Phosphate + H+ + 5-Methylthioadenosine <=> Adenine + methylthioribose-1-phosphate  (cytosol)

11. 5-Methylthio-5-deoxy-D-ribose-1-phosphate ketol-isomerase, EC 5.3.1.23
   methylthioribose-1-phosphate <=> methylthioribulose-1-phosphate  (cytosol)

12. S-Methyl-5-thio-D-ribulose-1-phosphate hydro-lyase, EC 4.2.1.109
   methylthioribulose-1-phosphate => H2O + 2,3-diketo5-methylthio-1-phosphopentane  (cytosol)

13. 2,3-diketo-5-methylthiopentyl-1-phosphate enolase, EC 3.1.3.77
   2,3-diketo5-methylthio-1-phosphopentane <=> H+ + 2-Hydroxy-3-keto-5-methylthiopentenyl-1-phosphate  (cytosol)

14. 2-hydroxy-3-keto-5-methylthiopentenyl-1-phosphate phophatase, EC 3.1.3.77
   H2O + 2-Hydroxy-3-keto-5-methylthiopentenyl-1-phosphate => Phosphate + H+ + 1,2-dihydroxy-3-keto-5-methylthiopentene  (cytosol)

15. 1,2-dihydroxy-5-(methylthio)pent-1-en-3-one:oxygen oxidoreductase, EC 1.13.11.54
   O2 + 1,2-dihydroxy-3-keto-5-methylthiopentene => Formate + H+ + 4-methylthio 2-oxobutyrate  (cytosol)

16. 2-keto-4-methylthiobutyrate transamination, EC 2.6.1.5, 2.6.1.57
   L-Glutamate + 4-methylthio 2-oxobutyrate <=> 2-Oxoglutarate + L-Methionine  (cytosol)

17. L-Cysteine:2-oxoglutarate aminotransferase, EC 2.6.1.3, 2.6.1.1
   2-Oxoglutarate + L-Cysteine <=> L-Glutamate + Mercaptopyruvate  (cytosol)

18. L-Cysteate:2-oxoglutarate aminotransferase, EC 2.6.1.1
   2-Oxoglutarate + L-Cysteate <=> L-Glutamate + 3-Sulfopyruvate  (cytosol)

19. 3-Sulfino-L-alanine:2-oxoglutarate aminotransferase, EC 2.6.1.1
   L-Glutamate + 3-Sulfinopyruvate => 2-Oxoglutarate + 3-Sulfinoalanine  (cytosol)

20. 3-Mercaptolactate:NAD+ oxidoreductase, EC 1.1.1.27
   NADH + H+ + Mercaptopyruvate => NAD + 3-Mercaptolactate  (cytosol)

21. ATP:L-methione S-adenosyltransferase, EC 2.5.1.6
   H2O + ATP + L-Methionine <=> Phosphate + PPi + S-Adenosyl-L-methionine  (cytosol)

22. S-Adenosyl-L-methionine carboxy-lyase, EC 4.1.1.50
   S-Adenosyl-L-methionine + H+ => CO2 + S-Adenosylmethioninamine  (cytosol)

23. S-Adenosylmethioninamine:putrescine 3-aminopropyltransferase, EC 2.5.1.16
   Putrescine + S-Adenosylmethioninamine => H+ + 5-Methylthioadenosine + Spermidine  (cytosol)

24. S-Adenosylmethioninamine:putrescine 3-aminopropyltransferase, EC 2.5.1.16, 2.5.1.22
   Spermidine + S-Adenosylmethioninamine => H+ + 5-Methylthioadenosine + Spermine  (cytosol)

25. S-Adenosyl-L-methionine:DNA (cytosine-5-)-methyltransferase, EC 2.1.1.37
   S-Adenosyl-L-methionine + DNA cytosine => S-Adenosyl-homocysteine + H+ + DNA 5-methylcytosine  (cytosol)

26. L-Methionine methanethiol-lyase (deaminating), EC 4.4.1.11
   H2O + L-Methionine <=> NH3 + 2-Oxobutyrate + MTTL  (cytosol)

27. 5-Methyltetrahydrofolate:L-homocysteine S-methyltransferase, EC 2.1.1.13, 2.1.1.14
   5-Methyltetrahydrofolate + Homocysteine => L-Methionine + Tetrahydrofolate  (cytosol)

28. O-Succinyl-L-homoserine succinate-lyase (adding cysteine), EC 2.5.1.48, 4.2.99.9, 2.5.1.-
   H2S + O-Succinyl-L-homoserine => Succinate + H+ + Homocysteine  (cytosol)

29. L-Serine hydro-lyase (deaminating), EC 4.3.1.17
   L-Serine <=> H2O + Dehydroalanine  (cytosol)

30. Acetyl-CoA:L-homoserine O-acetyltransferase, EC 2.3.1.31
   Acetyl-CoA + L-Homoserine => CoA + O-Acetyl-L-homoserine  (cytosol)

31. O-Acetyl-L-homoserine acetate-lyase (adding methanethiol), EC 2.5.1.49
   H2S2O3 + O-Acetyl-L-homoserine + trdrd => Acetate + Sulfite + Homocysteine + trdox  (cytosol)

32. Succinyl-CoA:L-homoserine O-succinyltransferase, EC 2.3.1.46
   Succinyl-CoA + L-Homoserine => CoA + O-Succinyl-L-homoserine  (cytosol)

33. O-Succinyl-L-homoserine succinate-lyase (adding cysteine), EC 2.5.1.48, 4.2.99.9
   H2O + O-Succinyl-L-homoserine => NH3 + Succinate + H+ + 2-Oxobutyrate  (cytosol)

34. L-methionine:oxidized-thioredoxin S-oxidoreductase, EC 1.8.4.13, 1.8.4.14
   L-Methionine S-oxide + trdrd => H2O + L-Methionine + trdox  (cytosol)

Subsystem: Cysteine and methionine metabolism